One subsystem of faecalibacterium_taiwanense (brovolia/bacmodel), a genome-scale metabolic model of Faecalibacterium taiwanense: 5 reactions and 5 genes.

1. D-Glycerate:NAD+ 2-oxidoreductase, EC 1.1.1.81
   NAD + Glycerate <=> H+ + NADH + Hydroxypyruvate  (cytosol)
   Genes: scaffold2_size492260_197 or scaffold3_size318724_289 or scaffold3_size318724_301
   KEGG R01388; MetaNetX MNXR100325

2. ATP:(R)-glycerate 2-phosphotransferase, EC 2.7.1.165
   ATP + Glycerate => H+ + ADP + 2-Phospho-D-glycerate  (cytosol)
   Genes: scaffold3_size318724_301
   KEGG R08572; MetaNetX MNXR100329

3. 2-Phospho-D-glycerate 2,3-phosphomutase, EC 5.4.2.12
   2-Phospho-D-glycerate <=> 3-Phosphoglycerate  (cytosol)
   Genes: scaffold1_size448814_361
   KEGG R01518; MetaNetX MNXR102547

4. 5,10-Methylenetetrahydrofolate:glycine hydroxymethyltransferase, EC 2.1.2.1
   H2O + Glycine + 5-10-Methylenetetrahydrofolate <=> L-Serine + Tetrahydrofolate  (cytosol)
   Genes: scaffold3_size318724_209
   KEGG R00945; MetaNetX MNXR100142

5. 5,10-methylenetetrahydromethanopterin:glycine hydroxymethyltransferase, EC 2.1.2.1
   L-Serine + H4MPT => H2O + Glycine + 5,10-Methylenetetrahydromethanopterin  (cytosol)
   Genes: scaffold3_size318724_209 Closed in the default model.

Subsystem: photorespiration II